Generic genome-scale metabolic model of Homo sapiens (QuantitativeBiology/ai-hackathon-humangem): Transport reactions (part 16 of 22)
Organism: Homo sapiens
4018 reactions and 538 genes.

2688. transport of (11Z,14Z)-eicosadienoic acid (cytosol to lysosome)
   (11Z,14Z)-eicosadienoic acid [lysosome] => (11Z,14Z)-eicosadienoic acid [cytosol]

2689. transport of (11Z,14Z,17Z)-eicosatrienoic acid (cytosol to lysosome)
   (11Z,14Z,17Z)-eicosatrienoic acid [lysosome] => (11Z,14Z,17Z)-eicosatrienoic acid [cytosol]

2690. transport of (13Z)-eicosenoic acid (cytosol to lysosome)
   (13Z)-eicosenoic acid [lysosome] => (13Z)-eicosenoic acid [cytosol]

2691. transport of (13Z)-octadecenoic acid (cytosol to lysosome)
   (13Z)-octadecenoic acid [lysosome] => (13Z)-octadecenoic acid [cytosol]

2692. transport of (13Z,16Z)-docosadienoic acid (cytosol to lysosome)
   (13Z,16Z)-docosadienoic acid [lysosome] => (13Z,16Z)-docosadienoic acid [cytosol]

2693. transport of (4Z,7Z,10Z,13Z,16Z)-DPA (cytosol to lysosome)
   (4Z,7Z,10Z,13Z,16Z)-DPA [lysosome] => (4Z,7Z,10Z,13Z,16Z)-DPA [cytosol]

2694. transport of (6Z,9Z)-octadecadienoic acid (cytosol to lysosome)
   (6Z,9Z)-octadecadienoic acid [lysosome] => (6Z,9Z)-octadecadienoic acid [cytosol]

2695. transport of (6Z,9Z,12Z,15Z,18Z)-TPA (cytosol to lysosome)
   (6Z,9Z,12Z,15Z,18Z)-TPA [lysosome] => (6Z,9Z,12Z,15Z,18Z)-TPA [cytosol]

2696. transport of (6Z,9Z,12Z,15Z,18Z,21Z)-THA (cytosol to lysosome)
   (6Z,9Z,12Z,15Z,18Z,21Z)-THA [lysosome] => (6Z,9Z,12Z,15Z,18Z,21Z)-THA [cytosol]

2697. transport of (7Z)-octadecenoic acid (cytosol to lysosome)
   (7Z)-octadecenoic acid [lysosome] => (7Z)-octadecenoic acid [cytosol]

2698. transport of (7Z)-tetradecenoic acid (cytosol to lysosome)
   (7Z)-tetradecenoic acid [lysosome] => (7Z)-tetradecenoic acid [cytosol]

2699. transport of (9E)-tetradecenoic acid (cytosol to lysosome)
   (9E)-tetradecenoic acid [lysosome] => (9E)-tetradecenoic acid [cytosol]

2700. transport of (9Z,12Z,15Z,18Z)-TTA (cytosol to lysosome)
   (9Z,12Z,15Z,18Z)-TTA [lysosome] => (9Z,12Z,15Z,18Z)-TTA [cytosol]

2701. transport of (9Z,12Z,15Z,18Z,21Z)-TPA (cytosol to lysosome)
   (9Z,12Z,15Z,18Z,21Z)-TPA [lysosome] => (9Z,12Z,15Z,18Z,21Z)-TPA [cytosol]

2702. transport of 10,13,16,19-docosatetraenoic acid (cytosol to lysosome)
   10,13,16,19-docosatetraenoic acid [lysosome] => 10,13,16,19-docosatetraenoic acid [cytosol]

2703. transport of 10,13,16-docosatriynoic acid (cytosol to lysosome)
   (10Z,13Z,16Z)-docosatrienoic acid [lysosome] => (10Z,13Z,16Z)-docosatrienoic acid [cytosol]

2704. transport of 12,15,18,21-tetracosatetraenoic acid (cytosol to lysosome)
   12,15,18,21-tetracosatetraenoic acid [lysosome] => 12,15,18,21-tetracosatetraenoic acid [cytosol]

2705. transport of 13,16,19-docosatrienoic acid (cytosol to lysosome)
   13,16,19-docosatrienoic acid [lysosome] => 13,16,19-docosatrienoic acid [cytosol]

2706. transport of 7-palmitoleic acid (cytosol to lysosome)
   7-palmitoleic acid [lysosome] => 7-palmitoleic acid [cytosol]

2707. transport of 8,11-eicosadienoic acid (cytosol to lysosome)
   8,11-eicosadienoic acid [lysosome] => 8,11-eicosadienoic acid [cytosol]

2708. transport of 9-eicosenoic acid (cytosol to lysosome)
   9-eicosenoic acid [lysosome] => 9-eicosenoic acid [cytosol]

2709. transport of 9-heptadecylenic acid (cytosol to lysosome)
   9-heptadecylenic acid [lysosome] => 9-heptadecylenic acid [cytosol]

2710. transport of adrenic acid (cytosol to lysosome)
   adrenic acid [lysosome] => adrenic acid [cytosol]

2711. transport of arachidonate (cytosol to lysosome)
   arachidonate [lysosome] => arachidonate [cytosol]

2712. transport of behenic acid (cytosol to lysosome)
   behenic acid [lysosome] => behenic acid [cytosol]

2713. transport of behenic acid (cytosol to extracellular)
   ATP [cytosol] + behenic acid [cytosol] + H2O [cytosol] => ADP [cytosol] + behenic acid [extracellular] + H+ [cytosol] + Pi [cytosol]

2714. transport of behenic acid (cytosol to extracellular)
   behenic acid [extracellular] => behenic acid [cytosol]
   Genes: SLC27A6 or FABP3 or SLC27A1 or CD36 or SLC27A3 or FABP2 or FABP1 or FABP7 or FABP5 or SLC27A4 or FABP6 or FABP4 or FABP12 or FABP9

2715. transport of cerotic acid (cytosol to lysosome)
   cerotic acid [lysosome] => cerotic acid [cytosol]

2716. transport of cerotic acid (cytosol to extracellular)
   ATP [cytosol] + cerotic acid [cytosol] + H2O [cytosol] => ADP [cytosol] + cerotic acid [extracellular] + H+ [cytosol] + Pi [cytosol]
   Genes: ABCA1

2717. transport of cerotic acid (cytosol to extracellular)
   cerotic acid [extracellular] => cerotic acid [cytosol]
   Genes: SLC27A6 or FABP3 or SLC27A1 or CD36 or SLC27A3 or FABP2 or FABP1 or FABP7 or FABP5 or SLC27A4 or FABP6 or FABP4 or FABP12 or FABP9

2718. transport of cis-cetoleic acid (cytosol to lysosome)
   cis-cetoleic acid [lysosome] => cis-cetoleic acid [cytosol]

2719. transport of cis-cetoleic acid (cytosol to extracellular)
   ATP [cytosol] + cis-cetoleic acid [cytosol] + H2O [cytosol] => ADP [cytosol] + cis-cetoleic acid [extracellular] + H+ [cytosol] + Pi [cytosol]
   Genes: ABCA1

2720. transport of cis-cetoleic acid (cytosol to extracellular)
   cis-cetoleic acid [extracellular] => cis-cetoleic acid [cytosol]
   Genes: SLC27A6 or FABP3 or SLC27A1 or CD36 or SLC27A3 or FABP2 or FABP1 or FABP7 or FABP5 or SLC27A4 or FABP6 or FABP4 or FABP12 or FABP9

2721. transport of cis-erucic acid (cytosol to lysosome)
   cis-erucic acid [lysosome] => cis-erucic acid [cytosol]

2722. transport of cis-erucic acid (cytosol to extracellular)
   ATP [cytosol] + cis-erucic acid [cytosol] + H2O [cytosol] => ADP [cytosol] + cis-erucic acid [extracellular] + H+ [cytosol] + Pi [cytosol]

2723. transport of cis-erucic acid (cytosol to extracellular)
   cis-erucic acid [extracellular] => cis-erucic acid [cytosol]
   Genes: SLC27A6 or FABP3 or SLC27A1 or CD36 or SLC27A3 or FABP2 or FABP1 or FABP7 or FABP5 or SLC27A4 or FABP6 or FABP4 or FABP12 or FABP9

2724. transport of cis-gondoic acid (cytosol to lysosome)
   cis-gondoic acid [lysosome] => cis-gondoic acid [cytosol]

2725. transport of cis-gondoic acid (cytosol to extracellular)
   ATP [cytosol] + cis-gondoic acid [cytosol] + H2O [cytosol] => ADP [cytosol] + cis-gondoic acid [extracellular] + H+ [cytosol] + Pi [cytosol]

2726. transport of cis-gondoic acid (cytosol to extracellular)
   cis-gondoic acid [extracellular] => cis-gondoic acid [cytosol]
   Genes: SLC27A6 or FABP3 or SLC27A1 or CD36 or SLC27A3 or FABP2 or FABP1 or FABP7 or FABP5 or SLC27A4 or FABP6 or FABP4 or FABP12 or FABP9

2727. Transport of 11-Cis-Eicosenoate, Active
   ATP [cytosol] + cis-gondoic acid [extracellular] + H2O [cytosol] => ADP [cytosol] + cis-gondoic acid [cytosol] + H+ [cytosol] + Pi [cytosol]
   Genes: SLC27A5 or SLC27A6 or SLC27A1 or SLC27A2 or SLC27A3 or SLC27A4
   Evidence: PMID 16868315, 17901542, 16357361, 17495600

2728. transport of cis-vaccenic acid (cytosol to lysosome)
   cis-vaccenic acid [lysosome] => cis-vaccenic acid [cytosol]

2729. transport of cis-vaccenic acid (cytosol to extracellular)
   ATP [cytosol] + cis-vaccenic acid [cytosol] + H2O [cytosol] => ADP [cytosol] + cis-vaccenic acid [extracellular] + H+ [cytosol] + Pi [cytosol]
   Genes: ABCA1

2730. transport of cis-vaccenic acid (cytosol to extracellular)
   cis-vaccenic acid [extracellular] => cis-vaccenic acid [cytosol]
   Genes: SLC27A6 or FABP3 or SLC27A1 or CD36 or SLC27A3 or FABP2 or FABP1 or FABP7 or FABP5 or SLC27A4 or FABP6 or FABP4 or FABP12 or FABP9

2731. transport of DHA (cytosol to lysosome)
   DHA [lysosome] => DHA [cytosol]

2732. transport of DHA (cytosol to extracellular)
   ATP [cytosol] + DHA [cytosol] + H2O [cytosol] => ADP [cytosol] + DHA [extracellular] + H+ [cytosol] + Pi [cytosol]
   Genes: ABCA1

2733. transport of DHA (cytosol to extracellular)
   DHA [extracellular] => DHA [cytosol]
   Genes: SLC27A6 or FABP3 or SLC27A1 or CD36 or SLC27A3 or FABP2 or FABP1 or FABP7 or FABP5 or SLC27A4 or FABP6 or FABP4 or FABP12 or FABP9

2734. transport of DHA (cytosol to extracellular), EC 6.2.1.-
   DHA [extracellular] + Na+ [extracellular] => DHA [cytosol] + Na+ [cytosol]
   Genes: SLC27A6 or SLC27A1 or SLC27A3 or SLC27A4

2735. transport of dihomo-gamma-linolenate (cytosol to lysosome)
   dihomo-gamma-linolenate [lysosome] => dihomo-gamma-linolenate [cytosol]

2736. transport of DPA (cytosol to lysosome)
   DPA [lysosome] => DPA [cytosol]

2737. transport of DPA (cytosol to extracellular)
   ATP [cytosol] + DPA [cytosol] + H2O [cytosol] => ADP [cytosol] + DPA [extracellular] + H+ [cytosol] + Pi [cytosol]
   Genes: ABCA1

2738. transport of DPA (cytosol to extracellular)
   DPA [extracellular] => DPA [cytosol]
   Genes: SLC27A6 or FABP3 or SLC27A1 or CD36 or SLC27A3 or FABP2 or FABP1 or FABP7 or FABP5 or SLC27A4 or FABP6 or FABP4 or FABP12 or FABP9

2739. transport of eicosanoate (cytosol to lysosome)
   eicosanoate [lysosome] => eicosanoate [cytosol]

2740. transport of eicosanoate (cytosol to extracellular)
   ATP [cytosol] + eicosanoate [cytosol] + H2O [cytosol] => ADP [cytosol] + eicosanoate [extracellular] + H+ [cytosol] + Pi [cytosol]

2741. transport of eicosanoate (cytosol to extracellular)
   eicosanoate [extracellular] => eicosanoate [cytosol]
   Genes: SLC27A6 or FABP3 or SLC27A1 or CD36 or SLC27A3 or FABP2 or FABP1 or FABP7 or FABP5 or SLC27A4 or FABP6 or FABP4 or FABP12 or FABP9

2742. Uptake of Arachidate
   ATP [cytosol] + CoA [cytosol] + eicosanoate [extracellular] => AMP [cytosol] + eicosanoyl-CoA [cytosol] + PPi [cytosol]
   Evidence: PMID 10518211, 20086080, 12856180, 26635907

2743. Fatty Acid Intracellular Transport
   eicosanoyl-CoA [cytosol] <=> eicosanoyl-CoA [peroxisome]

2744. transport of eicosanoate (cytosol to extracellular), EC 6.2.1.-
   eicosanoate [extracellular] + Na+ [extracellular] => eicosanoate [cytosol] + Na+ [cytosol]
   Genes: SLC27A6 or SLC27A1 or SLC27A3 or SLC27A4

2745. transport of elaidate (cytosol to lysosome)
   elaidate [lysosome] => elaidate [cytosol]

2746. transport of elaidate (cytosol to extracellular)
   ATP [cytosol] + elaidate [cytosol] + H2O [cytosol] => ADP [cytosol] + elaidate [extracellular] + H+ [cytosol] + Pi [cytosol]
   Evidence: PMID 16858612

2747. transport of elaidate (cytosol to extracellular)
   elaidate [extracellular] => elaidate [cytosol]
   Genes: SLC27A6 or FABP3 or SLC27A1 or CD36 or SLC27A3 or FABP2 or FABP1 or FABP7 or FABP5 or SLC27A4 or FABP6 or FABP4 or FABP12 or FABP9
   Evidence: PMID 12856180, 12883891, 11023036, 1554704, 18021224, 4553030, 793184, 8725559, 8781017, 12739169

2748. transport of EPA (cytosol to lysosome)
   EPA [lysosome] => EPA [cytosol]

2749. transport of EPA (cytosol to extracellular)
   ATP [cytosol] + EPA [cytosol] + H2O [cytosol] => ADP [cytosol] + EPA [extracellular] + H+ [cytosol] + Pi [cytosol]
   Genes: ABCA1

2750. transport of EPA (cytosol to extracellular)
   EPA [extracellular] => EPA [cytosol]
   Genes: SLC27A6 or FABP3 or SLC27A1 or CD36 or SLC27A3 or FABP2 or FABP1 or FABP7 or FABP5 or SLC27A4 or FABP6 or FABP4 or FABP12 or FABP9

2751. transport of EPA (cytosol to nucleus)
   EPA [cytosol] <=> EPA [nucleus]

2752. transport of EPA (cytosol to endoplasmic reticulum)
   EPA [cytosol] <=> EPA [endoplasmic reticulum]

2753. transport of EPA (cytosol to peroxisome)
   EPA [cytosol] <=> EPA [peroxisome]

2754. prostaglandin-endoperoxide synthase (EPA), EC 1.14.99.1
   EPA + H+ + NADPH + O2 => (18R)-HEPE + H2O + NADP+  (cytosol)
   Genes: PTGS2 or PTGS1

2755. Transport (ATP-Dependent) into Extracellular Space, EC 7.6.2.2
   (18R)-HEPE [cytosol] + ATP [cytosol] + H2O [cytosol] => (18R)-HEPE [extracellular] + ADP [cytosol] + H+ [cytosol] + Pi [cytosol]
   Genes: ABCC1 or ABCC4
   Evidence: PMID 18353444, 23945567

2756. transport of gamma-linolenate (cytosol to lysosome)
   gamma-linolenate [lysosome] => gamma-linolenate [cytosol]

2757. transport of heneicosanoic acid (cytosol to lysosome)
   heneicosanoic acid [lysosome] => heneicosanoic acid [cytosol]

2758. transport of heneicosanoic acid (cytosol to extracellular)
   ATP [cytosol] + H2O [cytosol] + heneicosanoic acid [cytosol] => ADP [cytosol] + H+ [cytosol] + heneicosanoic acid [extracellular] + Pi [cytosol]

2759. transport of heneicosanoic acid (cytosol to extracellular)
   heneicosanoic acid [extracellular] => heneicosanoic acid [cytosol]
   Genes: SLC27A6 or FABP3 or SLC27A1 or CD36 or SLC27A3 or FABP2 or FABP1 or FABP7 or FABP5 or SLC27A4 or FABP6 or FABP4 or FABP12 or FABP9

2760. transport of lauric acid (cytosol to lysosome)
   lauric acid [lysosome] => lauric acid [cytosol]

2761. transport of lauric acid (cytosol to extracellular)
   ATP [cytosol] + H2O [cytosol] + lauric acid [cytosol] => ADP [cytosol] + H+ [cytosol] + lauric acid [extracellular] + Pi [cytosol]
   Genes: NAE1 or AP1G1 or CA5A
   Evidence: PMID 16858612

2762. transport of lauric acid (cytosol to extracellular)
   lauric acid [extracellular] => lauric acid [cytosol]
   Genes: SLC27A6 or FABP3 or SLC27A1 or CD36 or SLC27A3 or FABP2 or FABP1 or FABP7 or FABP5 or SLC27A4 or FABP6 or FABP4 or FABP12 or FABP9
   Evidence: PMID 12856180, 12883891, 11023036, 1554704, 18021224, 4553030, 793184, 8725559, 8781017, 12739169

2763. transport of lignocerate (cytosol to lysosome)
   lignocerate [lysosome] => lignocerate [cytosol]

2764. transport of lignocerate (cytosol to extracellular)
   ATP [cytosol] + H2O [cytosol] + lignocerate [cytosol] => ADP [cytosol] + H+ [cytosol] + lignocerate [extracellular] + Pi [cytosol]
   Evidence: PMID 16858612

2765. transport of lignocerate (cytosol to extracellular)
   lignocerate [extracellular] => lignocerate [cytosol]
   Genes: SLC27A6 or FABP3 or SLC27A1 or CD36 or SLC27A3 or FABP2 or FABP1 or FABP7 or FABP5 or SLC27A4 or FABP6 or FABP4 or FABP12 or FABP9
   Evidence: PMID 12856180, 12883891, 11023036, 1554704, 18021224, 4553030, 793184, 8725559, 8781017, 12739169

2766. transport of lignocerate (cytosol to extracellular), EC 6.2.1.-
   lignocerate [extracellular] + Na+ [extracellular] => lignocerate [cytosol] + Na+ [cytosol]
   Genes: SLC27A6 or SLC27A3 or SLC27A4

2767. Lignocerate Transport by FATP
   ATP [cytosol] + CoA [cytosol] + lignocerate [extracellular] => AMP [cytosol] + PPi [cytosol] + tetracosanoyl-CoA [cytosol]
   Genes: SLC27A1 or SLC27A2

2768. transport of tetracosanoyl-CoA (cytosol to peroxisome)
   tetracosanoyl-CoA [cytosol] <=> tetracosanoyl-CoA [peroxisome]
   Genes: ABCD1

2769. transport of lignocericyl-CoA from cytosol to peroxisome
   ATP [cytosol] + H2O [cytosol] + tetracosanoyl-CoA [cytosol] => ADP [cytosol] + H+ [cytosol] + Pi [cytosol] + tetracosanoyl-CoA [peroxisome]
   Genes: ABCD1 and ABCD2
   Evidence: PMID 17039367, 11248239, 18854420

2770. transport of linoleate (cytosol to lysosome)
   linoleate [lysosome] => linoleate [cytosol]

2771. transport of linoleate (cytosol to extracellular)
   ATP [cytosol] + H2O [cytosol] + linoleate [cytosol] => ADP [cytosol] + H+ [cytosol] + linoleate [extracellular] + Pi [cytosol]
   Evidence: PMID 16858612

2772. transport of linoleate (cytosol to extracellular)
   linoleate [extracellular] => linoleate [cytosol]
   Genes: SLC27A6 or FABP3 or SLC27A1 or CD36 or SLC27A3 or FABP2 or FABP1 or FABP7 or FABP5 or SLC27A4 or FABP6 or FABP4 or FABP12 or FABP9
   Evidence: PMID 12883891, 12856180, 11023036, 1554704, 18021224, 4553030, 793184, 8725559, 8781017, 12739169

2773. Uptake of Linoleic Acid
   ATP [cytosol] + CoA [cytosol] + linoleate [extracellular] => AMP [cytosol] + linoleoyl-CoA [cytosol] + PPi [cytosol]
   Genes: SLC27A4
   Evidence: PMID 10518211, 20086080, 12856180, 26635907

2774. Transport Reaction, EC 2.3.1.15
   linoleoyl-CoA [cytosol] <=> linoleoyl-CoA [endoplasmic reticulum]
   Evidence: PMID 17466261

2775. transport of linoleoyl-CoA (cytosol to peroxisome)
   ATP [cytosol] + H2O [cytosol] + linoleoyl-CoA [cytosol] => ADP [cytosol] + H+ [cytosol] + linoleoyl-CoA [peroxisome] + Pi [cytosol]
   Genes: IDH3G or PDZD4 or ABCD1 or PNCK or SRPK3 or BCAP31
   Evidence: PMID 18619829

2776. transport of linolenate (cytosol to lysosome)
   linolenate [lysosome] => linolenate [cytosol]

2777. transport of margaric acid (cytosol to lysosome)
   margaric acid [lysosome] => margaric acid [cytosol]

2778. transport of margaric acid (cytosol to extracellular)
   ATP [cytosol] + H2O [cytosol] + margaric acid [cytosol] => ADP [cytosol] + H+ [cytosol] + margaric acid [extracellular] + Pi [cytosol]

2779. transport of margaric acid (cytosol to extracellular)
   margaric acid [extracellular] => margaric acid [cytosol]
   Genes: SLC27A6 or FABP3 or SLC27A1 or CD36 or SLC27A3 or FABP2 or FABP1 or FABP7 or FABP5 or SLC27A4 or FABP6 or FABP4 or FABP12 or FABP9

2780. transport of mead acid (cytosol to lysosome)
   mead acid [lysosome] => mead acid [cytosol]

2781. transport of mead acid (cytosol to extracellular)
   ATP [cytosol] + H2O [cytosol] + mead acid [cytosol] => ADP [cytosol] + H+ [cytosol] + mead acid [extracellular] + Pi [cytosol]

2782. transport of mead acid (cytosol to extracellular)
   mead acid [extracellular] => mead acid [cytosol]
   Genes: SLC27A6 or FABP3 or SLC27A1 or CD36 or SLC27A3 or FABP2 or FABP1 or FABP7 or FABP5 or SLC27A4 or FABP6 or FABP4 or FABP12 or FABP9

2783. transport of myristic acid (cytosol to lysosome)
   myristic acid [lysosome] => myristic acid [cytosol]

2784. transport of myristic acid (cytosol to extracellular)
   ATP [cytosol] + H2O [cytosol] + myristic acid [cytosol] => ADP [cytosol] + H+ [cytosol] + myristic acid [extracellular] + Pi [cytosol]
   Evidence: PMID 16858612

2785. transport of myristic acid (cytosol to extracellular)
   myristic acid [extracellular] => myristic acid [cytosol]
   Genes: SLC27A6 or FABP3 or SLC27A1 or CD36 or SLC27A3 or FABP2 or FABP1 or FABP7 or FABP5 or SLC27A4 or FABP6 or FABP4 or FABP12 or FABP9
   Evidence: PMID 12856180, 12883891, 11023036, 1554704, 18021224, 4553030, 793184, 8725559, 8781017, 12739169

2786. Uptake of Hexadecanoate
   ATP [cytosol] + CoA [cytosol] + myristic acid [extracellular] => AMP [cytosol] + myristoyl-CoA [cytosol] + PPi [cytosol]
   Evidence: PMID 10518211, 20086080, 12856180, 26635907

2787. transport of nervonic acid (cytosol to lysosome)
   nervonic acid [lysosome] => nervonic acid [cytosol]

2788. transport of nervonic acid (cytosol to extracellular)
   ATP [cytosol] + H2O [cytosol] + nervonic acid [cytosol] => ADP [cytosol] + H+ [cytosol] + nervonic acid [extracellular] + Pi [cytosol]

2789. transport of nervonic acid (cytosol to extracellular)
   nervonic acid [extracellular] => nervonic acid [cytosol]
   Genes: SLC27A6 or FABP3 or SLC27A1 or CD36 or SLC27A3 or FABP2 or FABP1 or FABP7 or FABP5 or SLC27A4 or FABP6 or FABP4 or FABP12 or FABP9

2790. transport of nervonic acid (cytosol to extracellular), EC 6.2.1.-
   Na+ [extracellular] + nervonic acid [extracellular] => Na+ [cytosol] + nervonic acid [cytosol]
   Genes: SLC27A6 or SLC27A1 or SLC27A3 or SLC27A4

2791. Transport of 15-Tetracosenoate, Diffusion
   ATP [cytosol] + H2O [cytosol] + nervonic acid [extracellular] => ADP [cytosol] + H+ [cytosol] + nervonic acid [cytosol] + Pi [cytosol]
   Genes: SLC27A5 or SLC27A6 or SLC27A1 or SLC27A2 or SLC27A3 or SLC27A4
   Evidence: PMID 16868315, 17901542, 16357361, 17495600

2792. transport of nonadecylic acid (cytosol to lysosome)
   nonadecylic acid [lysosome] => nonadecylic acid [cytosol]

2793. transport of nonadecylic acid (cytosol to extracellular)
   ATP [cytosol] + H2O [cytosol] + nonadecylic acid [cytosol] => ADP [cytosol] + H+ [cytosol] + nonadecylic acid [extracellular] + Pi [cytosol]
   Genes: ABCA1

2794. transport of nonadecylic acid (cytosol to extracellular)
   nonadecylic acid [extracellular] => nonadecylic acid [cytosol]
   Genes: SLC27A6 or FABP3 or SLC27A1 or CD36 or SLC27A3 or FABP2 or FABP1 or FABP7 or FABP5 or SLC27A4 or FABP6 or FABP4 or FABP12 or FABP9

2795. transport of oleate (cytosol to lysosome)
   oleate [lysosome] => oleate [cytosol]

2796. transport of oleate (cytosol to extracellular)
   ATP [cytosol] + H2O [cytosol] + oleate [cytosol] => ADP [cytosol] + H+ [cytosol] + oleate [extracellular] + Pi [cytosol]
   Genes: ABCA1
   Evidence: PMID 16858612

2797. transport of oleate (cytosol to extracellular)
   oleate [extracellular] => oleate [cytosol]
   Genes: SLC27A6 or FABP3 or SLC27A1 or CD36 or SLC27A3 or FABP2 or FABP1 or FABP7 or FABP5 or SLC27A4 or FABP6 or FABP4 or FABP12 or FABP9
   Evidence: PMID 12883891, 12856180, 11023036, 1554704, 18021224, 4553030, 793184, 8725559, 8781017, 12739169

2798. Uptake of Octadecenoate
   ATP [cytosol] + CoA [cytosol] + oleate [extracellular] => AMP [cytosol] + oleoyl-CoA [cytosol] + PPi [cytosol]
   Genes: SLC27A4
   Evidence: PMID 10518211, 20086080, 12856180, 26635907

2799. Fatty Acid Intracellular Transport
   oleoyl-CoA [cytosol] <=> oleoyl-CoA [peroxisome]

2800. Postulated Transport Reaction, EC 2.3.1.86
   oleoyl-CoA [cytosol] <=> oleoyl-CoA [mitochondria]

2801. transport of oleate (cytosol to extracellular), EC 6.2.1.-
   Na+ [extracellular] + oleate [extracellular] => Na+ [cytosol] + oleate [cytosol]
   Genes: SLC27A6 or SLC27A1 or SLC27A3 or SLC27A4

2802. transport of omega-3-arachidonic acid (cytosol to lysosome)
   omega-3-arachidonic acid [lysosome] => omega-3-arachidonic acid [cytosol]

2803. transport of omega-3-arachidonic acid (cytosol to extracellular)
   ATP [cytosol] + H2O [cytosol] + omega-3-arachidonic acid [cytosol] => ADP [cytosol] + H+ [cytosol] + omega-3-arachidonic acid [extracellular] + Pi [cytosol]

2804. transport of omega-3-arachidonic acid (cytosol to extracellular)
   omega-3-arachidonic acid [extracellular] => omega-3-arachidonic acid [cytosol]
   Genes: SLC27A6 or FABP3 or SLC27A1 or CD36 or SLC27A3 or FABP2 or FABP1 or FABP7 or FABP5 or SLC27A4 or FABP6 or FABP4 or FABP12 or FABP9

2805. transport of palmitate (cytosol to lysosome)
   palmitate [lysosome] => palmitate [cytosol]

2806. transport of palmitolate (cytosol to lysosome)
   palmitolate [lysosome] => palmitolate [cytosol]

2807. transport of pentadecylic acid (cytosol to lysosome)
   pentadecylic acid [lysosome] => pentadecylic acid [cytosol]

2808. transport of pentadecylic acid (cytosol to extracellular)
   ATP [cytosol] + H2O [cytosol] + pentadecylic acid [cytosol] => ADP [cytosol] + H+ [cytosol] + pentadecylic acid [extracellular] + Pi [cytosol]

2809. transport of pentadecylic acid (cytosol to extracellular)
   pentadecylic acid [extracellular] => pentadecylic acid [cytosol]
   Genes: SLC27A6 or FABP3 or SLC27A1 or CD36 or SLC27A3 or FABP2 or FABP1 or FABP7 or FABP5 or SLC27A4 or FABP6 or FABP4 or FABP12 or FABP9

2810. transport of physeteric acid (cytosol to lysosome)
   physeteric acid [lysosome] => physeteric acid [cytosol]

2811. transport of physeteric acid (cytosol to extracellular)
   ATP [cytosol] + H2O [cytosol] + physeteric acid [cytosol] => ADP [cytosol] + H+ [cytosol] + physeteric acid [extracellular] + Pi [cytosol]
   Genes: ABCA1

2812. transport of physeteric acid (cytosol to extracellular)
   physeteric acid [extracellular] => physeteric acid [cytosol]
   Genes: SLC27A6 or FABP3 or SLC27A1 or CD36 or SLC27A3 or FABP2 or FABP1 or FABP7 or FABP5 or SLC27A4 or FABP6 or FABP4 or FABP12 or FABP9

2813. transport of stearate (cytosol to lysosome)
   stearate [lysosome] => stearate [cytosol]

2814. transport of stearate (cytosol to extracellular)
   ATP [cytosol] + H2O [cytosol] + stearate [cytosol] => ADP [cytosol] + H+ [cytosol] + Pi [cytosol] + stearate [extracellular]
   Genes: ABCA1
   Evidence: PMID 16858612

2815. transport of stearate (cytosol to extracellular)
   stearate [extracellular] => stearate [cytosol]
   Genes: SLC27A6 or FABP3 or SLC27A1 or CD36 or SLC27A3 or FABP2 or FABP1 or FABP7 or FABP5 or SLC27A4 or FABP6 or FABP4 or FABP12 or FABP9
   Evidence: PMID 12883891, 12856180, 11023036, 1554704, 18021224, 4553030, 793184, 8725559, 8781017, 12739169

2816. transport of stearate (cytosol to extracellular), EC 6.2.1.-
   Na+ [extracellular] + stearate [extracellular] => Na+ [cytosol] + stearate [cytosol]
   Genes: SLC27A1 or SLC27A3 or SLC27A4

2817. Uptake of Octadecanoate (N-C18:0)
   ATP [cytosol] + CoA [cytosol] + stearate [extracellular] => AMP [cytosol] + PPi [cytosol] + stearoyl-CoA [cytosol]
   Evidence: PMID 10518211, 20086080, 12856180, 26635907

2818. Fatty Acid Intracellular Transport, EC 2.4.3.7
   stearoyl-CoA [cytosol] <=> stearoyl-CoA [peroxisome]

2819. transport of stearoyl-CoA from cytosol to peroxisomes
   ATP [cytosol] + H2O [cytosol] + stearoyl-CoA [cytosol] => ADP [cytosol] + H+ [cytosol] + Pi [cytosol] + stearoyl-CoA [peroxisome]
   Genes: ABCD1
   Evidence: PMID 10856709, 9063439, 11257506

2820. transport of stearidonic acid (cytosol to lysosome)
   stearidonic acid [lysosome] => stearidonic acid [cytosol]
   Genes: SLC27A5

2821. transport of stearidonic acid (cytosol to extracellular)
   ATP [cytosol] + H2O [cytosol] + stearidonic acid [cytosol] => ADP [cytosol] + H+ [cytosol] + Pi [cytosol] + stearidonic acid [extracellular]

2822. transport of stearidonic acid (cytosol to extracellular)
   stearidonic acid [extracellular] => stearidonic acid [cytosol]
   Genes: SLC27A6 or FABP3 or SLC27A1 or CD36 or SLC27A3 or FABP2 or FABP1 or FABP7 or FABP5 or SLC27A4 or FABP6 or FABP4 or FABP12 or FABP9

2823. transport of tricosanoic acid (cytosol to lysosome)
   tricosanoic acid [lysosome] => tricosanoic acid [cytosol]

2824. transport of tricosanoic acid (cytosol to extracellular)
   ATP [cytosol] + H2O [cytosol] + tricosanoic acid [cytosol] => ADP [cytosol] + H+ [cytosol] + Pi [cytosol] + tricosanoic acid [extracellular]
   Genes: ABCA1

2825. transport of tricosanoic acid (cytosol to extracellular)
   tricosanoic acid [extracellular] => tricosanoic acid [cytosol]
   Genes: SLC27A6 or FABP3 or SLC27A1 or CD36 or SLC27A3 or FABP2 or FABP1 or FABP7 or FABP5 or SLC27A4 or FABP6 or FABP4 or FABP12 or FABP9

2826. transport of tridecylic acid (cytosol to lysosome)
   tridecylic acid [lysosome] => tridecylic acid [cytosol]

2827. transport of tridecylic acid (cytosol to extracellular)
   ATP [cytosol] + H2O [cytosol] + tridecylic acid [cytosol] => ADP [cytosol] + H+ [cytosol] + Pi [cytosol] + tridecylic acid [extracellular]
   Genes: ABCA1

2828. transport of tridecylic acid (cytosol to extracellular)
   tridecylic acid [extracellular] => tridecylic acid [cytosol]
   Genes: SLC27A6 or FABP3 or SLC27A1 or CD36 or SLC27A3 or FABP2 or FABP1 or FABP7 or FABP5 or SLC27A4 or FABP6 or FABP4 or FABP12 or FABP9

2829. transport of ximenic acid (cytosol to lysosome)
   ximenic acid [lysosome] => ximenic acid [cytosol]

2830. transport of ximenic acid (cytosol to extracellular)
   ATP [cytosol] + H2O [cytosol] + ximenic acid [cytosol] => ADP [cytosol] + H+ [cytosol] + Pi [cytosol] + ximenic acid [extracellular]

2831. transport of ximenic acid (cytosol to extracellular)
   ximenic acid [extracellular] => ximenic acid [cytosol]
   Genes: SLC27A6 or FABP3 or SLC27A1 or CD36 or SLC27A3 or FABP2 or FABP1 or FABP7 or FABP5 or SLC27A4 or FABP6 or FABP4 or FABP12 or FABP9

2832. Transport of 2-Phospho-D-Glycerate
   2-phospho-D-glycerate [extracellular] <=> 2-phospho-D-glycerate [cytosol]

2833. Transport of Choline Phosphate
   phosphocholine [extracellular] <=> phosphocholine [cytosol]

2834. transport of phosphocholine (cytosol to Golgi apparatus)
   phosphocholine [cytosol] <=> phosphocholine [Golgi apparatus]

2835. transport of phosphocholine (cytosol to lysosome)
   phosphocholine [cytosol] <=> phosphocholine [lysosome]

2836. Choline Phosphate Intracellular Transport
   phosphocholine [cytosol] <=> phosphocholine [nucleus]

2837. Transport of Cystine
   L-cystathionine [extracellular] <=> L-cystathionine [cytosol]

2838. transport of L-cystathionine (cytosol to mitochondria)
   L-cystathionine [cytosol] <=> L-cystathionine [mitochondria]

2839. Transport of Dihydroxyacetone Phosphate
   DHAP [extracellular] <=> DHAP [cytosol]

2840. transport of DHAP (cytosol to peroxisome)
   DHAP [cytosol] <=> DHAP [peroxisome]
   Genes: PXMP2
   Evidence: PMID 17045662, 19352492
   Note: PXMP2 forms a non-selective pore in the peroxisomal membrane; Pxmp2-/- mice keep part of this permeability (PMID:19352492)

2841. Transport of Dimethylglycine
   dimethylglycine [extracellular] <=> dimethylglycine [cytosol]

2842. transport of dimethylglycine (cytosol to mitochondria)
   dimethylglycine [cytosol] <=> dimethylglycine [mitochondria]

2843. Transport of Fumarate
   fumarate [extracellular] <=> fumarate [cytosol]

2844. transport of fumarate (cytosol to mitochondria)
   fumarate [cytosol] + Pi [mitochondria] => fumarate [mitochondria] + Pi [cytosol]
   Genes: SLC25A10

2845. Transport of Glycerophosphocholine
   sn-glycerol-3-PC [extracellular] <=> sn-glycerol-3-PC [cytosol]

2846. Transport of D-Glucuronate
   glucuronate [extracellular] <=> glucuronate [cytosol]

2847. transport of glucuronate (cytosol to endoplasmic reticulum)
   glucuronate [cytosol] => glucuronate [endoplasmic reticulum]

2848. transport of glucuronate (cytosol to lysosome)
   glucuronate [cytosol] + H+ [cytosol] <=> glucuronate [lysosome] + H+ [lysosome]
   Genes: SLC17A5

2849. Transport of Xanthine
   xanthine [extracellular] <=> xanthine [cytosol]

2850. transport of xanthine (cytosol to peroxisome)
   xanthine [cytosol] <=> xanthine [peroxisome]
   Genes: PXMP2
   Evidence: PMID 19352492
   Note: PXMP2 forms a non-selective pore in the peroxisomal membrane; Pxmp2-/- mice keep part of this permeability (PMID:19352492)

2851. Transport of XMP
   xanthosine-5-phosphate [extracellular] <=> xanthosine-5-phosphate [cytosol]

2852. Transport of Xanthosine
   xanthosine [extracellular] <=> xanthosine [cytosol]

2853. Transport of 3-Phospho-D-Glycerate
   3-phospho-D-glycerate [extracellular] <=> 3-phospho-D-glycerate [cytosol]

2854. transport of 3-phospho-D-glycerate (cytosol to mitochondria)
   3-phospho-D-glycerate [cytosol] <=> 3-phospho-D-glycerate [mitochondria]
   Evidence: PMID 4358819

2855. Transport of UDP-Glucuronate
   UDP-glucuronate [extracellular] <=> UDP-glucuronate [cytosol]

2856. hyaluronan synthase (UDP-glucuronate), EC 2.4.1.212
   UDP-glucuronate [cytosol] + UDP-N-acetylglucosamine [cytosol] => 2 H+ [cytosol] + hyaluronan biosynthesis, precursor 1 [extracellular] + 2 UDP [cytosol]
   Genes: HAS3 or HAS1 or HAS2

2857. hyaluronan synthase (hyaluronan biosynthesis, precursor 1), EC 2.4.1.212
   hyaluronan biosynthesis, precursor 1 [extracellular] + UDP-glucuronate [cytosol] + UDP-N-acetylglucosamine [cytosol] => 2 H+ [cytosol] + hyaluronate [extracellular] + 2 UDP [cytosol]
   Genes: HAS3 or HAS1 or HAS2

2858. transport of hyaluronate (extracellular to lysosome)
   hyaluronate [extracellular] => hyaluronate [lysosome]

2859. Transport of Glycerophosphoric Acid
   sn-glycerol-3-phosphate [extracellular] <=> sn-glycerol-3-phosphate [cytosol]

2860. transport of sn-glycerol-3-phosphate (cytosol to peroxisome)
   sn-glycerol-3-phosphate [cytosol] <=> sn-glycerol-3-phosphate [peroxisome]
   Genes: PXMP2
   Evidence: PMID 17045662, 19352492
   Note: PXMP2 forms a non-selective pore in the peroxisomal membrane; Pxmp2-/- mice keep part of this permeability (PMID:19352492)

2861. transport of sn-glycerol-3-phosphate (cytosol to mitochondria)
   Pi [mitochondria] + sn-glycerol-3-phosphate [cytosol] => Pi [cytosol] + sn-glycerol-3-phosphate [mitochondria]
   Evidence: PMID 12811562

2862. transport of sn-glycerol-3-phosphate (cytosol to mitochondria)
   sn-glycerol-3-phosphate [cytosol] => sn-glycerol-3-phosphate [mitochondria]

2863. Formation of Glycerol-3-Phosphate, EC 3.1.1.4
   Glycerol 2-Phosphate <=> sn-glycerol-3-phosphate  (cytosol)
   Evidence: PMID 182119, 3829393

2864. Transport of Nicotinate D-Ribonucleotide
   nicotinate ribonucleotide [extracellular] <=> nicotinate ribonucleotide [cytosol]

2865. transport of nicotinate ribonucleotide (cytosol to nucleus)
   nicotinate ribonucleotide [cytosol] <=> nicotinate ribonucleotide [nucleus]

2866. Transport of Orotidylic Acid
   orotidine-5-phosphate [extracellular] <=> orotidine-5-phosphate [cytosol]

2867. Heme Transport by ABCg2
   ATP [cytosol] + H2O [cytosol] + heme [cytosol] => ADP [cytosol] + H+ [cytosol] + heme [extracellular] + Pi [cytosol]
   Genes: ABCG2

2868. Bile Acid Transport by ABCa8
   ATP [cytosol] + H2O [cytosol] + taurocholate [extracellular] => ADP [cytosol] + H+ [cytosol] + Pi [cytosol] + taurocholate [cytosol]
   Genes: ABCA8

2869. Transport of L-Arginosuccinic Acid
   argininosuccinate [cytosol] => argininosuccinate [extracellular]

2870. Transport of O-Propanoylcarnitine
   Na+ [cytosol] + O-propanoylcarnitine [cytosol] => Na+ [extracellular] + O-propanoylcarnitine [extracellular]
   Genes: SLC22A5

2871. Transport of O-Propanoylcarnitine, Sodium Symport
   O-propanoylcarnitine [cytosol] <=> O-propanoylcarnitine [extracellular]

2872. Transport of Azelaic Acid (C08261, Azelate), Extracellular
   azelaic acid [cytosol] <=> azelaic acid [extracellular]

2873. Secretion of 3-Methyl-Thio-Propionate, EC 3.1.1.3
   3-Methyl-Thio-Propionate [cytosol] => 3-Methyl-Thio-Propionate [extracellular]
   Evidence: PMID 3899101, 3085650, 1770796, 3689352

2874. Transport of Elaidic Carnitine, Sodium Symport, EC 3.1.1.4
   (9E)-octadecenoylcarnitine [cytosol] + Na+ [cytosol] <=> (9E)-octadecenoylcarnitine [extracellular] + Na+ [extracellular]

2875. Transport of Elaidic Carnitine by Diffusion
   (9E)-octadecenoylcarnitine [cytosol] <=> (9E)-octadecenoylcarnitine [extracellular]

2876. Transport of Phenyl Lactate, EC 3.1.1.4
   H+ [cytosol] + Phenyllactate [cytosol] <=> H+ [extracellular] + Phenyllactate [extracellular]

2877. Transport of 21-Hydroxypregnenolone, Active Transport, EC 3.1.1.4
   21-hydroxypregnenolone [cytosol] + ATP [cytosol] + H2O [cytosol] => 21-hydroxypregnenolone [extracellular] + ADP [cytosol] + H+ [cytosol] + Pi [cytosol]

2878. Transport of 21-Hydroxypregnenolone, Diffusion, EC 3.1.1.4
   21-hydroxypregnenolone [cytosol] <=> 21-hydroxypregnenolone [extracellular]

2879. Transport of 3- (4-Hydroxyphenyl)Lactate, EC 3.1.1.4
   4-hydroxyphenyllactate [cytosol] + H+ [cytosol] <=> 4-hydroxyphenyllactate [extracellular] + H+ [extracellular]

2880. transport of 3-(3-Hydroxy-Phenyl)Propionate Hydroxy... (cytosol to extracellular), EC 3.1.1.4
   3-(3-Hydroxy-Phenyl)Propionate Hydroxy Derivative Glucuronide [cytosol] <=> 3-(3-Hydroxy-Phenyl)Propionate Hydroxy Derivative Glucuronide [extracellular]
   Evidence: PMID 11375750

2881. Transpot of 3-Hydroxypropionate, EC 3.1.1.4
   hydracrylate [cytosol] <=> hydracrylate [extracellular]

2882. Transport of 3-Methoxytyramine, Diffusion, EC 3.1.1.4
   3-methoxytyramine [cytosol] <=> 3-methoxytyramine [extracellular]

2883. Transport of 3-Ureidoisobutyrate, Diffusion, EC 3.1.1.4
   3-ureidoisobutyrate [cytosol] <=> 3-ureidoisobutyrate [extracellular]

2884. Diffusion of 4-Acetamidobutanoate, EC 3.1.1.4
   4-acetamidobutanoate [extracellular] <=> 4-acetamidobutanoate [cytosol]

2885. Transport of 4- (Trimethylammonio)Butanoate, Sodium Symport, EC 3.1.1.4
   gamma-butyrobetaine [cytosol] + Na+ [cytosol] <=> gamma-butyrobetaine [extracellular] + Na+ [extracellular]

2886. Transport of 4- (Trimethylammonio)Butanoate, Proton Symport, EC 3.1.1.4
   gamma-butyrobetaine [cytosol] + H+ [cytosol] <=> gamma-butyrobetaine [extracellular] + H+ [extracellular]

2887. Transport of 5, 6-Dihydrouracil, Sodium Symport, EC 3.1.1.4
   5,6-Dihydrouracil [cytosol] + Na+ [cytosol] <=> 5,6-Dihydrouracil [extracellular] + Na+ [extracellular]

2888. Transport of 5, 6-Dihydrouracil, Diffusion, EC 3.1.1.4
   5,6-Dihydrouracil [cytosol] <=> 5,6-Dihydrouracil [extracellular]

2889. Transport of 5(S)-HPETE, Active Transport, EC 3.1.1.4
   5(S)-HPETE [cytosol] + ATP [cytosol] + H2O [cytosol] => 5(S)-HPETE [extracellular] + ADP [cytosol] + H+ [cytosol] + Pi [cytosol]
   Evidence: PMID 9831619, 5555776, 23104810

2890. Transport of 5(S)-HPETE, Diffusion, EC 3.1.1.4
   5(S)-HPETE [cytosol] <=> 5(S)-HPETE [extracellular]

2891. D-Arabitol Transport via Diffusion, EC 3.1.1.4
   D-Arabitol [extracellular] <=> D-Arabitol [cytosol]

2892. D-Arabitol Transport in via Proton Symporter, EC 3.1.1.4
   H+ [extracellular] + D-Arabitol [extracellular] <=> H+ [cytosol] + D-Arabitol [cytosol]

2893. Transport of N-Acetyl-L-Glutamate, Diffusion, EC 3.1.1.4
   N-acetyl-L-glutamate [cytosol] <=> N-acetyl-L-glutamate [extracellular]

2894. Intra-Cellular Transport of Acetyl-Glycine, EC 3.1.1.4
   Acetyl-Glycine [mitochondria] <=> Acetyl-Glycine [cytosol]
   Evidence: PMID 24816252

2895. Extracellular Transport of Acetyl-Glycine, EC 3.1.1.4
   Acetyl-Glycine [cytosol] <=> Acetyl-Glycine [extracellular]
   Evidence: PMID 24816252

2896. Intracellular Transport of Acetyl-Lysine, EC 3.1.1.4
   Acetyl-L-Lysine [mitochondria] <=> Acetyl-L-Lysine [cytosol]

2897. Transport of Acetyl-Lysine, Extracellular, EC 3.1.1.4
   Acetyl-L-Lysine [cytosol] <=> Acetyl-L-Lysine [extracellular]

2898. Diffusion of N(2)-Acetyl-L-Ornithine, EC 3.1.1.4
   N-acetylornithine [cytosol] <=> N-acetylornithine [extracellular]

2899. Intra-Cellular Transport of Acetyl-Threonine, EC 3.1.1.4
   Acetyl-Threonine [mitochondria] <=> Acetyl-Threonine [cytosol]
   Evidence: PMID 24816252

2900. Extracellular Transport of Acetyl-Threonine, EC 3.1.1.4
   Acetyl-Threonine [cytosol] <=> Acetyl-Threonine [extracellular]
   Evidence: PMID 24816252